KBase model GCF_000010145.1: Oxidative Phosphorylation
Organism: Limosilactobacillus fermentum IFO 3956
8 reactions and 12 genes.
The model file names no subsystems; reactions are grouped by the subsystem or pathway that their identifiers have in BiGG, VMH, KEGG or MetaCyc, so a group may be only a fragment of its pathway.

reaction | equation | compartment | EC | gene rule | PMID
rxn10118_c0: hydrogenase (ubiquinone-8: 2 protons) | 2 H+ [cytosol] + H2 [cytosol] + Ubiquinone-8 [cytosol] → 2 H+ [extracellular space] + Ubiquinol-8 [cytosol] | several | 1.18.99.1 | LAF_RS01635 | -
rxn08976_c0: quinone reductase | NADH + H+ + 2-Demethylmenaquinone 8 → NAD + 2-Demethylmenaquinol 8 | cytosol | 1.6.5.2, 1.6.5.3 | LAF_RS06255 | -
rxn08792_c0: lactate oxidation | L-Lactate + Ubiquinone-8 → Pyruvate + Ubiquinol-8 | cytosol | 1.1.2.3 | LAF_RS02020 and LAF_RS01420 and LAF_RS04740 and LAF_RS08165 and LAF_RS03475 | -
rxn10120_c0: Nitrate reductase (Ubiquinol-8) | 2 H+ [cytosol] + Nitrate [cytosol] + Ubiquinol-8 [cytosol] → H2O [cytosol] + 2 H+ [extracellular space] + Nitrite [cytosol] + Ubiquinone-8 [cytosol] | several | 1.7.99.4 | LAF_RS06120 and LAF_RS06135 and LAF_RS06125 and LAF_RS06130 | -
rxn10121_c0: Nitrate reductase (Menaquinol-8) | 2 H+ [cytosol] + Nitrate [cytosol] + Menaquinol 8 [cytosol] ⇌ H2O [cytosol] + 2 H+ [extracellular space] + Nitrite [cytosol] + Menaquinone 8 [cytosol] | several | - | LAF_RS06120 and LAF_RS06135 and LAF_RS06125 and LAF_RS06130 | -
rxn08971_c0: NADH dehydrogenase (menaquinone-8 & 0 protons) | NADH + H+ + Menaquinone 8 → NAD + Menaquinol 8 | cytosol | 1.6.5.3 | LAF_RS06255 | -
rxn10806_c0: cytochrome oxidase bd (menaquinol-8: 2 protons) | 0.5 O2 [cytosol] + 2 H+ [cytosol] + Menaquinol 8 [cytosol] → H2O [cytosol] + 2 H+ [extracellular space] + Menaquinone 8 [cytosol] | several | - | LAF_RS01635 or LAF_RS01640 | -
rxn08793_c0: L-Lactate dehydrogenase (menaquinone) | L-Lactate + Menaquinone 8 → Pyruvate + Menaquinol 8 | cytosol | 1.1.2.3 | LAF_RS02020 and LAF_RS01420 and LAF_RS04740 and LAF_RS08165 and LAF_RS03475 | -

Genes: LAF_RS01635, LAF_RS06255, LAF_RS02020, LAF_RS01420, LAF_RS04740, LAF_RS08165, LAF_RS03475, LAF_RS06120, LAF_RS06135, LAF_RS06125, LAF_RS06130, LAF_RS01640